Transport in Azorhizobium caulinodans ORS 571
Subsystem of KBase model GCF_000010525.1, a genome-scale metabolic model of Azorhizobium caulinodans ORS 571. It holds 62 reactions and 94 genes.
The model file names no subsystems; reactions are grouped by the subsystem or pathway that their identifiers have in BiGG, VMH, KEGG or MetaCyc, so a group may be only a fragment of its pathway.

1. Transport of dicarboxylates, extracellular, EC 2.A.56.-.-
   H+ [extracellular space] + Fumarate [extracellular space] ⇌ H+ [cytosol] + Fumarate [cytosol]
   Genes: (AZC_RS17185 and AZC_RS12500 and AZC_RS23235 and AZC_RS18075) or (AZC_RS06810 and AZC_RS15565 and AZC_RS13825)

2. Transport of succinate, extracellular, EC 2.A.56.-.-
   Succinate [extracellular space] + H+ [extracellular space] ⇌ Succinate [cytosol] + H+ [cytosol]
   Genes: (AZC_RS18075 and AZC_RS12500 and AZC_RS23235 and AZC_RS17185) or (AZC_RS06810 and AZC_RS15565 and AZC_RS13825)

3. L-methionine R-oxide transport via ABC system
   H2O [cytosol] + ATP [cytosol] + L-methionine R-oxide [extracellular space] → ADP [cytosol] + Phosphate [cytosol] + H+ [cytosol] + L-methionine R-oxide [cytosol]
   Genes: AZC_RS19020 and AZC_RS04820 and AZC_RS16370 and AZC_RS19015

4. Lead (Pb+2) ABC transporter
   H2O [cytosol] + ATP [cytosol] + Pb [cytosol] → ADP [cytosol] + Phosphate [cytosol] + H+ [cytosol] + Pb [extracellular space]
   Genes: AZC_RS07495 and AZC_RS00960 and AZC_RS22030

5. oligopeptide-transporting ATPase, EC 3.6.3.23, 3.A.1.5.-
   H2O [cytosol] + ATP [cytosol] + L-alanylglycine [extracellular space] → ADP [cytosol] + Phosphate [cytosol] + H+ [cytosol] + L-alanylglycine [cytosol]
   Genes: (AZC_RS15710 and AZC_RS13595 and AZC_RS03940 and AZC_RS13935) or (AZC_RS10430 and AZC_RS19450 and AZC_RS13770) or (AZC_RS04145 and AZC_RS18785) or (AZC_RS10595 and AZC_RS13735 and AZC_RS15055)

6. Dipeptide transport via ABC system (ala-thr), EC 3.A.1.5.-
   H2O [cytosol] + ATP [cytosol] + ala-L-Thr-L [extracellular space] → ADP [cytosol] + Phosphate [cytosol] + H+ [cytosol] + ala-L-Thr-L [cytosol]
   Genes: (AZC_RS15710 and AZC_RS13935 and AZC_RS13595 and AZC_RS03940) or (AZC_RS10430 and AZC_RS19450 and AZC_RS13770) or (AZC_RS04145 and AZC_RS18785) or (AZC_RS10595 and AZC_RS13735 and AZC_RS15055)

7. phosphate ABC transporter permease protein
   PPi [cytosol] + H+ [cytosol] → PPi [extracellular space] + H+ [extracellular space]
   Genes: AZC_RS24150

8. Dipeptide transport via ABC system (ala-glu), EC 3.A.1.5.-
   H2O [cytosol] + ATP [cytosol] + ala-L-glu-L [extracellular space] → ADP [cytosol] + Phosphate [cytosol] + H+ [cytosol] + ala-L-glu-L [cytosol]
   Genes: (AZC_RS03940 and AZC_RS15710 and AZC_RS13595 and AZC_RS13935) or (AZC_RS10430 and AZC_RS19450 and AZC_RS13770) or (AZC_RS04145 and AZC_RS18785) or (AZC_RS10595 and AZC_RS13735 and AZC_RS15055)

9. oligopeptide-transporting ATPase, EC 3.6.3.23, 3.A.1.5.-
   H2O [cytosol] + ATP [cytosol] + Cys-Gly [extracellular space] → ADP [cytosol] + Phosphate [cytosol] + H+ [cytosol] + Cys-Gly [cytosol]
   Genes: (AZC_RS15710 and AZC_RS13595 and AZC_RS13935 and AZC_RS03940) or (AZC_RS10430 and AZC_RS19450 and AZC_RS13770) or (AZC_RS04145 and AZC_RS18785) or (AZC_RS10595 and AZC_RS13735 and AZC_RS15055)

10. transport of (r)-3-hydroxybutanoate [extraorganism-cytosol](passive)
   (R)-3-Hydroxybutanoate [extracellular space] ⇌ (R)-3-Hydroxybutanoate [cytosol]
   Genes: AZC_RS06705 and AZC_RS12985

11. Ammonia transport via diffusion
   NH3 [extracellular space] ⇌ NH3 [cytosol]
   Genes: AZC_RS21695

12. hexanesulfonate transport via ABC system
   H2O [cytosol] + ATP [cytosol] + hexanesulfonate [extracellular space] → ADP [cytosol] + Phosphate [cytosol] + H+ [cytosol] + hexanesulfonate [cytosol]
   Genes: AZC_RS16355 and AZC_RS16305 and AZC_RS16350 and AZC_RS16345 and AZC_RS16385 and AZC_RS16340 and AZC_RS16365 and AZC_RS16320 and AZC_RS16300 and AZC_RS16310

13. oligopeptide-transporting ATPase, EC 3.6.3.23, 3.A.1.5.-
   H2O [cytosol] + ATP [cytosol] + Gly-Met [extracellular space] → ADP [cytosol] + Phosphate [cytosol] + H+ [cytosol] + Gly-Met [cytosol]
   Genes: (AZC_RS15710 and AZC_RS13935 and AZC_RS13595 and AZC_RS03940) or (AZC_RS10430 and AZC_RS19450 and AZC_RS13770) or (AZC_RS04145 and AZC_RS18785) or (AZC_RS10595 and AZC_RS13735 and AZC_RS15055)

14. cytochrome oxidase bo3 (ubiquinol-8: 2.5 protons)
   0.5 O2 [cytosol] + 2.5 H+ [cytosol] + Ubiquinol-8 [cytosol] → H2O [cytosol] + 2.5 H+ [extracellular space] + Ubiquinone-8 [cytosol]
   Genes: AZC_RS10860 or AZC_RS10870 or AZC_RS10875 or AZC_RS10865 or (AZC_RS02970 and AZC_RS19365 and AZC_RS19370 and AZC_RS06965 and AZC_RS02965 and AZC_RS06970) or AZC_RS19285 or (AZC_RS17995 and AZC_RS18000) or (AZC_RS02955 and AZC_RS02960)

15. Hexadecanoate transport via proton symport
   H+ [extracellular space] + Palmitate [extracellular space] ⇌ H+ [cytosol] + Palmitate [cytosol]
   Genes: AZC_RS15345

16. oligopeptide-transporting ATPase, EC 3.6.3.23, 3.A.1.5.-
   H2O [cytosol] + ATP [cytosol] + ala-L-asp-L [extracellular space] → ADP [cytosol] + Phosphate [cytosol] + H+ [cytosol] + ala-L-asp-L [cytosol]
   Genes: (AZC_RS03940 and AZC_RS13935 and AZC_RS13595 and AZC_RS15710) or (AZC_RS10430 and AZC_RS19450 and AZC_RS13770) or (AZC_RS04145 and AZC_RS18785) or (AZC_RS10595 and AZC_RS13735 and AZC_RS15055)

17. Gly-Phe ABC transporters, EC 3.A.1.5.-
   H2O [cytosol] + ATP [cytosol] + Gly-Phe [extracellular space] → ADP [cytosol] + Phosphate [cytosol] + H+ [cytosol] + Gly-Phe [cytosol]
   Genes: (AZC_RS15710 and AZC_RS13935 and AZC_RS13595 and AZC_RS03940) or (AZC_RS10430 and AZC_RS19450 and AZC_RS13770) or (AZC_RS04145 and AZC_RS18785) or (AZC_RS10595 and AZC_RS13735 and AZC_RS15055)

18. ferrichrome transport via ABC system
   H2O [cytosol] + ATP [cytosol] + Ferrichrome [extracellular space] → ADP [cytosol] + Phosphate [cytosol] + H+ [cytosol] + Ferrichrome [cytosol]
   Genes: AZC_RS16735 and AZC_RS16675 and AZC_RS08430 and AZC_RS08435 and AZC_RS08425 and AZC_RS16740

19. Gly-Cys ABC transporters, EC 3.A.1.5.-
   H2O [cytosol] + ATP [cytosol] + Gly-Cys [extracellular space] → ADP [cytosol] + Phosphate [cytosol] + H+ [cytosol] + Gly-Cys [cytosol]
   Genes: (AZC_RS15710 and AZC_RS13935 and AZC_RS13595 and AZC_RS03940) or (AZC_RS10430 and AZC_RS19450 and AZC_RS13770) or (AZC_RS04145 and AZC_RS18785) or (AZC_RS10595 and AZC_RS13735 and AZC_RS15055)

20. Xanthine ion-coupled transport, EC 2.A.40.-.-
   H+ [extracellular space] + XAN [extracellular space] ⇌ H+ [cytosol] + XAN [cytosol]
   Genes: AZC_RS04030

21. oligopeptide-transporting ATPase, EC 3.6.3.23, 3.A.1.5.-
   H2O [cytosol] + ATP [cytosol] + Gly-Gln [extracellular space] → ADP [cytosol] + Phosphate [cytosol] + H+ [cytosol] + Gly-Gln [cytosol]
   Genes: (AZC_RS15710 and AZC_RS13595 and AZC_RS13935 and AZC_RS03940) or (AZC_RS10430 and AZC_RS19450 and AZC_RS13770) or (AZC_RS04145 and AZC_RS18785) or (AZC_RS10595 and AZC_RS13735 and AZC_RS15055)

22. Na+/malate symporter
   L-Malate [extracellular space] + Na+ [extracellular space] ⇌ L-Malate [cytosol] + Na+ [cytosol]
   Genes: AZC_RS01295

23. Maltose permease MAL31, EC 2.A.56.-.-
   H+ [extracellular space] + L-Malate [extracellular space] ⇌ H+ [cytosol] + L-Malate [cytosol]
   Genes: (AZC_RS06810 and AZC_RS15565 and AZC_RS13825) or AZC_RS01295

24. monosaccharide-transporting ATPase, EC 3.6.3.17
   H2O [cytosol] + ATP [cytosol] + Thyminose [extracellular space] → ADP [cytosol] + Phosphate [cytosol] + H+ [cytosol] + Thyminose [cytosol]
   Genes: AZC_RS07305 and AZC_RS07300

25. Arsenate transporter
   Arsenate [cytosol] → Arsenate [extracellular space]
   Genes: AZC_RS06545

26. Inorganic phosphate transporter, EC 2.A.20.-.-
   Phosphate [cytosol] + H+ [cytosol] → Phosphate [extracellular space] + H+ [extracellular space]
   Genes: AZC_RS24150

27. ZN2t4
   Zn2+ [cytosol] + H+ [extracellular space] + K+ [extracellular space] ⇌ Zn2+ [extracellular space] + H+ [cytosol] + K+ [cytosol]
   Genes: AZC_RS17780

28. Gly-Try ABC transporters, EC 3.A.1.5.-
   H2O [cytosol] + ATP [cytosol] + Gly-Tyr [extracellular space] → ADP [cytosol] + Phosphate [cytosol] + H+ [cytosol] + Gly-Tyr [cytosol]
   Genes: (AZC_RS03940 and AZC_RS13935 and AZC_RS13595 and AZC_RS15710) or (AZC_RS10430 and AZC_RS19450 and AZC_RS13770) or (AZC_RS04145 and AZC_RS18785) or (AZC_RS10595 and AZC_RS13735 and AZC_RS15055)

29. Proton sodium antiport
   H+ [cytosol] + Na+ [extracellular space] ⇌ H+ [extracellular space] + Na+ [cytosol]
   Genes: AZC_RS06815 or (AZC_RS08150 and AZC_RS06935) or (AZC_RS08150 and AZC_RS06935)

30. Tetradecanoate transport via proton symport
   H+ [extracellular space] + Myristic acid [extracellular space] ⇌ H+ [cytosol] + Myristic acid [cytosol]
   Genes: AZC_RS15345

31. D-glucarate transport via proton symport, reversible, EC 2.A.3.1.-
   H+ [extracellular space] + D-Glucarate [extracellular space] ⇌ H+ [cytosol] + D-Glucarate [cytosol]
   Genes: AZC_RS13660

32. cobalt transport in/out via permease (no H+)
   Co2+ [cytosol] ⇌ Co2+ [extracellular space]
   Genes: AZC_RS15770 and AZC_RS06155

33. L-methionine S-oxide transport via ABC system
   H2O [cytosol] + ATP [cytosol] + L-Methionine S-oxide [extracellular space] → ADP [cytosol] + Phosphate [cytosol] + H+ [cytosol] + L-Methionine S-oxide [cytosol]
   Genes: AZC_RS19020 and AZC_RS04820 and AZC_RS16370 and AZC_RS19015

34. chlorideion transport out via diffusion
   Cl- [cytosol] ⇌ Cl- [extracellular space]
   Genes: AZC_RS07590 and AZC_RS10410

35. Transport of a-ketoglutarate, extracellular, EC 2.A.1.6.-
   2-Oxoglutarate [extracellular space] + H+ [extracellular space] ⇌ 2-Oxoglutarate [cytosol] + H+ [cytosol]
   Genes: AZC_RS01295 or AZC_RS10805

36. oligopeptide-transporting ATPase, EC 3.6.3.23, 3.A.1.5.-
   H2O [cytosol] + ATP [cytosol] + Ala-Leu [extracellular space] → ADP [cytosol] + Phosphate [cytosol] + H+ [cytosol] + Ala-Leu [cytosol]
   Genes: (AZC_RS15710 and AZC_RS13935 and AZC_RS13595 and AZC_RS03940) or (AZC_RS10430 and AZC_RS19450 and AZC_RS13770) or (AZC_RS04145 and AZC_RS18785) or (AZC_RS10595 and AZC_RS13735 and AZC_RS15055)

37. nitrate-transporting ATPase, EC 3.6.3.26, 7.3.2.e
   H2O [cytosol] + ATP [cytosol] + Nitrate [extracellular space] → ADP [cytosol] + Phosphate [cytosol] + H+ [cytosol] + Nitrate [cytosol]
   Genes: AZC_RS10110 and AZC_RS16315 and AZC_RS10255

38. cadminum transport out via antiport
   H+ [extracellular space] + K+ [extracellular space] + Cd2+ [cytosol] ⇌ H+ [cytosol] + K+ [cytosol] + Cd2+ [extracellular space]
   Genes: AZC_RS17780

39. ethanolamine transport in/out via proton symport, EC 2.A.3.5.-
   H+ [extracellular space] + Aminoethanol [extracellular space] ⇌ H+ [cytosol] + Aminoethanol [cytosol]
   Genes: AZC_RS18350

40. cysteate transport via ABC system
   H2O [cytosol] + ATP [cytosol] + L-Cysteate [extracellular space] → ADP [cytosol] + Phosphate [cytosol] + H+ [cytosol] + L-Cysteate [cytosol]
   Genes: AZC_RS16355 and AZC_RS16305 and AZC_RS16350 and AZC_RS16345 and AZC_RS16385 and AZC_RS16340 and AZC_RS16365 and AZC_RS16320 and AZC_RS16300 and AZC_RS16310

41. oligopeptide-transporting ATPase, EC 3.6.3.23
   H2O [cytosol] + ATP [cytosol] + gly-asp-L [extracellular space] → ADP [cytosol] + Phosphate [cytosol] + H+ [cytosol] + gly-asp-L [cytosol]
   Genes: (AZC_RS03940 and AZC_RS15710 and AZC_RS13595 and AZC_RS13935) or (AZC_RS10430 and AZC_RS19450 and AZC_RS13770) or (AZC_RS04145 and AZC_RS18785) or (AZC_RS10595 and AZC_RS13735 and AZC_RS15055)

42. MOPS transport via ABC system
   H2O [cytosol] + ATP [cytosol] + MOPS [extracellular space] → ADP [cytosol] + Phosphate [cytosol] + H+ [cytosol] + MOPS [cytosol]
   Genes: AZC_RS16355 and AZC_RS16305 and AZC_RS16345 and AZC_RS16350 and AZC_RS16385 and AZC_RS16340 and AZC_RS16365 and AZC_RS16320 and AZC_RS16300 and AZC_RS16310

43. Hypoxanthine ion-coupled transport
   H+ [extracellular space] + HYXN [extracellular space] ⇌ H+ [cytosol] + HYXN [cytosol]
   Genes: AZC_RS23685

44. Dipeptide transport via ABC system (gly-pro-L), EC 3.A.1.5.-
   H2O [cytosol] + ATP [cytosol] + gly-pro-L [extracellular space] → ADP [cytosol] + Phosphate [cytosol] + H+ [cytosol] + gly-pro-L [cytosol]
   Genes: (AZC_RS15710 and AZC_RS13935 and AZC_RS13595 and AZC_RS03940) or (AZC_RS10430 and AZC_RS19450 and AZC_RS13770) or (AZC_RS04145 and AZC_RS18785) or (AZC_RS10595 and AZC_RS13735 and AZC_RS15055)

45. cytochrome-c oxidase (H+/e- = 2), EC 1.9.3.1
   0.5 O2 [cytosol] + 6 H+ [cytosol] + 2 Cytochrome c2+ [cytosol] ⇌ H2O [cytosol] + 4 H+ [extracellular space] + 2 Cytochrome c3+ [cytosol]
   Genes: AZC_RS14070 and AZC_RS15295 and AZC_RS15270 and AZC_RS15290

46. D-ribose transport out via ABC system, EC 3.A.1.2.-
   H2O [cytosol] + ATP [cytosol] + D-Ribose [cytosol] → ADP [cytosol] + Phosphate [cytosol] + H+ [cytosol] + D-Ribose [extracellular space]
   Genes: AZC_RS07305 and AZC_RS07300

47. Gly-Leu ABC transporters, EC 3.A.1.5.-
   H2O [cytosol] + ATP [cytosol] + Gly-Leu [extracellular space] → ADP [cytosol] + Phosphate [cytosol] + H+ [cytosol] + Gly-Leu [cytosol]
   Genes: (AZC_RS13595 and AZC_RS15710 and AZC_RS13935 and AZC_RS03940) or (AZC_RS10430 and AZC_RS19450 and AZC_RS13770) or (AZC_RS04145 and AZC_RS18785) or (AZC_RS10595 and AZC_RS13735 and AZC_RS15055)

48. Biotin ABC transporter
   H2O [cytosol] + ATP [cytosol] + BIOT [extracellular space] → ADP [cytosol] + Phosphate [cytosol] + H+ [cytosol] + BIOT [cytosol]
   Genes: AZC_RS01840 and AZC_RS11275 and AZC_RS19355

49. O2 transport via diffusion
   O2 [extracellular space] ⇌ O2 [cytosol]

50. Dipeptide transport via ABC system (gly-glu)
   H2O [cytosol] + ATP [cytosol] + gly-glu-L [extracellular space] → ADP [cytosol] + Phosphate [cytosol] + H+ [cytosol] + gly-glu-L [cytosol]
   Genes: (AZC_RS03940 and AZC_RS15710 and AZC_RS13595 and AZC_RS13935) or (AZC_RS10430 and AZC_RS19450 and AZC_RS13770) or (AZC_RS04145 and AZC_RS18785) or (AZC_RS10595 and AZC_RS13735 and AZC_RS15055)

51. oligopeptide-transporting ATPase, EC 3.6.3.23, 3.A.1.5.-
   H2O [cytosol] + ATP [cytosol] + Ala-Gln [extracellular space] → ADP [cytosol] + Phosphate [cytosol] + H+ [cytosol] + Ala-Gln [cytosol]
   Genes: (AZC_RS15710 and AZC_RS13595 and AZC_RS13935 and AZC_RS03940) or (AZC_RS10430 and AZC_RS19450 and AZC_RS13770) or (AZC_RS04145 and AZC_RS18785) or (AZC_RS10595 and AZC_RS13735 and AZC_RS15055)

52. Dipeptide transport via ABC system (met-ala), EC 3.A.1.5.-
   H2O [cytosol] + ATP [cytosol] + met-L-ala-L [extracellular space] → ADP [cytosol] + Phosphate [cytosol] + H+ [cytosol] + met-L-ala-L [cytosol]
   Genes: (AZC_RS13595 and AZC_RS15710 and AZC_RS13935 and AZC_RS03940) or (AZC_RS10430 and AZC_RS19450 and AZC_RS13770) or (AZC_RS04145 and AZC_RS18785) or (AZC_RS10595 and AZC_RS13735 and AZC_RS15055)

53. Dipeptide transport via ABC system (gly-asn), EC 3.A.1.5.-
   H2O [cytosol] + ATP [cytosol] + gly-asn-L [extracellular space] → ADP [cytosol] + Phosphate [cytosol] + H+ [cytosol] + gly-asn-L [cytosol]
   Genes: (AZC_RS13595 and AZC_RS15710 and AZC_RS13935 and AZC_RS03940) or (AZC_RS10430 and AZC_RS19450 and AZC_RS13770) or (AZC_RS04145 and AZC_RS18785) or (AZC_RS10595 and AZC_RS13735 and AZC_RS15055)

54. Octadecanoate transport via proton symport
   H+ [extracellular space] + ocdca [extracellular space] ⇌ H+ [cytosol] + ocdca [cytosol]
   Genes: AZC_RS15345

55. oligopeptide-transporting ATPase, EC 3.6.3.23, 3.A.1.5.-
   H2O [cytosol] + ATP [cytosol] + Ala-His [extracellular space] → ADP [cytosol] + Phosphate [cytosol] + H+ [cytosol] + Ala-His [cytosol]
   Genes: (AZC_RS03940 and AZC_RS15710 and AZC_RS13595 and AZC_RS13935) or (AZC_RS10430 and AZC_RS19450 and AZC_RS13770) or (AZC_RS04145 and AZC_RS18785) or (AZC_RS10595 and AZC_RS13735 and AZC_RS15055)

56. CO2 transporter via diffusion
   CO2 [extracellular space] ⇌ CO2 [cytosol]

57. Copper transport via ABC system
   H2O [cytosol] + ATP [cytosol] + Cu2+ [extracellular space] → ADP [cytosol] + Phosphate [cytosol] + Cu2+ [cytosol] + H+ [cytosol]
   Genes: AZC_RS23215 and AZC_RS07495 and AZC_RS00960 and AZC_RS22030

58. Copper-transporting ATPase, EC 3.6.3.-, 3.6.3.4, 3.A.3.-.-
   H2O [cytosol] + ATP [cytosol] + Cu2+ [cytosol] → ADP [cytosol] + Phosphate [cytosol] + Cu2+ [extracellular space] + H+ [cytosol]
   Genes: AZC_RS23215 and AZC_RS07495 and AZC_RS00960 and AZC_RS22030

59. Mg2+-importing ATPase, EC 3.6.3.2, 7.2.2.m
   H2O [cytosol] + ATP [cytosol] + Mg [extracellular space] → ADP [cytosol] + Phosphate [cytosol] + H+ [cytosol] + Mg [cytosol]

60. magnesium transport in/out via permease (no H+), EC 1.A.35.-.-
   Mg [cytosol] ⇌ Mg [extracellular space]
   Genes: AZC_RS15770 and AZC_RS06155

61. EX_pro_L_e
   L-Proline [cytosol] ⇌ L-Proline [extracellular space]
   Genes: AZC_RS07665 and AZC_RS10100 and AZC_RS05280 and AZC_RS10475

62. L-proline transport in via proton symport
   H+ [extracellular space] + L-Proline [extracellular space] ⇌ H+ [cytosol] + L-Proline [cytosol]
   Genes: AZC_RS07665 and AZC_RS10475 and AZC_RS05280 and AZC_RS10100

Genes: AZC_RS17185, AZC_RS12500, AZC_RS23235, AZC_RS18075, AZC_RS06810, AZC_RS15565, AZC_RS13825, AZC_RS19020, AZC_RS04820, AZC_RS16370, AZC_RS19015, AZC_RS07495, AZC_RS00960, AZC_RS22030, AZC_RS15710, AZC_RS13595, AZC_RS03940, AZC_RS13935, AZC_RS10430, AZC_RS19450, AZC_RS13770, AZC_RS04145, AZC_RS18785, AZC_RS10595, AZC_RS13735, AZC_RS15055, AZC_RS24150, AZC_RS23215, AZC_RS06705, AZC_RS12985, AZC_RS21695, AZC_RS16355, AZC_RS16305, AZC_RS16350, AZC_RS16345, AZC_RS16385, AZC_RS16340, AZC_RS16365, AZC_RS16320, AZC_RS16300, AZC_RS16310, AZC_RS10860, AZC_RS10870, AZC_RS10875, AZC_RS10865, AZC_RS02970, AZC_RS19365, AZC_RS19370, AZC_RS06965, AZC_RS02965, AZC_RS06970, AZC_RS19285, AZC_RS17995, AZC_RS18000, AZC_RS02955, AZC_RS02960, AZC_RS15345, AZC_RS16735, AZC_RS16675, AZC_RS08430, AZC_RS08435, AZC_RS08425, AZC_RS16740, AZC_RS04030, AZC_RS01295, AZC_RS07305, AZC_RS07300, AZC_RS06545, AZC_RS17780, AZC_RS07665, AZC_RS10100, AZC_RS05280, AZC_RS10475, AZC_RS06815, AZC_RS08150, AZC_RS06935, AZC_RS13660, AZC_RS15770, AZC_RS06155, AZC_RS07590, AZC_RS10410, AZC_RS10805, AZC_RS10110, AZC_RS16315, AZC_RS10255, AZC_RS18350, AZC_RS23685, AZC_RS14070, AZC_RS15295, AZC_RS15270, AZC_RS15290, AZC_RS01840, AZC_RS11275, AZC_RS19355